One subsystem of Pichia pastoris (DTUBiobuilder-2021/Pheast), a genome-scale metabolic model of Komagataella pastoris: 6 reactions.

1. Alb-Redhill synthesis
   2436 ATP_C10H16N5O13P3 + 62 L-Alanine_C3H7NO2 + 62 L-Glutamate_C5H9NO4 + 36 L-Aspartate_C4H7NO4 + 28 L-Arginine_C6H14N4O2 + 17 L-Asparagine_C4H8N2O3 + 20 L-Glutamine_C5H10N2O3 + 24 L-Proline_C5H9NO2 + 60 L-Lysine_C6H14N2O2 + 13 Glycine_C2H5NO2 + 43 L-Valine_C5H11NO2 + 64 L-Leucine_C6H13NO2 + 9 L-Isoleucine_C6H13NO2 + 35 L-Phenylalanine_C9H11NO2 + 19 L-Tyrosine_C9H11NO3 + 28 L-Serine_C3H7NO3 + 2 L-Tryptophan_C11H12N2O2 + 30 L-Threonine_C4H9NO3 + 35 L-Cysteine_C3H7NO2S + 7 L-Methionine_C5H11NO2S + 16 L-Histidine_C6H9N3O2 → 2436 ADP_C10H15N5O10P2 + Orthophosphate_H3PO4 + Alb-Redhill  (cytosol)

2. INF synthesis
   780 ATP_C10H16N5O13P3 + 7 L-Alanine_C3H7NO2 + 12 L-Glutamate_C5H9NO4 + 13 L-Aspartate_C4H7NO4 + 14 L-Arginine_C6H14N4O2 + 5 L-Asparagine_C4H8N2O3 + 14 L-Glutamine_C5H10N2O3 + 7 L-Proline_C5H9NO2 + 10 L-Lysine_C6H14N2O2 + 13 Glycine_C2H5NO2 + 11 L-Valine_C5H11NO2 + 29 L-Leucine_C6H13NO2 + 3 L-Isoleucine_C6H13NO2 + 5 L-Phenylalanine_C9H11NO2 + 7 L-Tyrosine_C9H11NO3 + 13 L-Serine_C3H7NO3 + 2 L-Tryptophan_C11H12N2O2 + 11 L-Threonine_C4H9NO3 + 6 L-Cysteine_C3H7NO2S + 9 L-Methionine_C5H11NO2S + 4 L-Histidine_C6H9N3O2 → 780 ADP_C10H15N5O10P2 + Orthophosphate_H3PO4 + INF  (cytosol)

3. hIL4 synthesis
   612 ATP_C10H16N5O13P3 + 10 L-Alanine_C3H7NO2 + 10 L-Glutamate_C5H9NO4 + 4 L-Aspartate_C4H7NO4 + 9 L-Arginine_C6H14N4O2 + 7 L-Asparagine_C4H8N2O3 + 8 L-Glutamine_C5H10N2O3 + 3 L-Proline_C5H9NO2 + 12 L-Lysine_C6H14N2O2 + 6 Glycine_C2H5NO2 + 4 L-Valine_C5H11NO2 + 22 L-Leucine_C6H13NO2 + 6 L-Isoleucine_C6H13NO2 + 9 L-Phenylalanine_C9H11NO2 + 2 L-Tyrosine_C9H11NO3 + 9 L-Serine_C3H7NO3 + L-Tryptophan_C11H12N2O2 + 16 L-Threonine_C4H9NO3 + 7 L-Cysteine_C3H7NO2S + 2 L-Methionine_C5H11NO2S + 6 L-Histidine_C6H9N3O2 → 612 ADP_C10H15N5O10P2 + Orthophosphate_H3PO4 + hIL4  (cytosol)

4. chy synthesis
   988 ATP_C10H16N5O13P3 + 17 L-Alanine_C3H7NO2 + 10 L-Glutamate_C5H9NO4 + 8 L-Aspartate_C4H7NO4 + 15 L-Arginine_C6H14N4O2 + 9 L-Asparagine_C4H8N2O3 + 9 L-Glutamine_C5H10N2O3 + 17 L-Proline_C5H9NO2 + 14 L-Lysine_C6H14N2O2 + 21 Glycine_C2H5NO2 + 13 L-Valine_C5H11NO2 + 30 L-Leucine_C6H13NO2 + 12 L-Isoleucine_C6H13NO2 + 12 L-Phenylalanine_C9H11NO2 + 5 L-Tyrosine_C9H11NO3 + 15 L-Serine_C3H7NO3 + 3 L-Tryptophan_C11H12N2O2 + 15 L-Threonine_C4H9NO3 + 8 L-Cysteine_C3H7NO2S + 5 L-Methionine_C5H11NO2S + 9 L-Histidine_C6H9N3O2 → 988 ADP_C10H15N5O10P2 + Orthophosphate_H3PO4 + chy  (cytosol)

5. epo synthesis
   772 ATP_C10H16N5O13P3 + 20 L-Alanine_C3H7NO2 + 13 L-Glutamate_C5H9NO4 + 6 L-Aspartate_C4H7NO4 + 13 L-Arginine_C6H14N4O2 + 6 L-Asparagine_C4H8N2O3 + 7 L-Glutamine_C5H10N2O3 + 11 L-Proline_C5H9NO2 + 8 L-Lysine_C6H14N2O2 + 12 Glycine_C2H5NO2 + 13 L-Valine_C5H11NO2 + 33 L-Leucine_C6H13NO2 + 5 L-Isoleucine_C6H13NO2 + 4 L-Phenylalanine_C9H11NO2 + 4 L-Tyrosine_C9H11NO3 + 12 L-Serine_C3H7NO3 + 5 L-Tryptophan_C11H12N2O2 + 11 L-Threonine_C4H9NO3 + 5 L-Cysteine_C3H7NO2S + 2 L-Methionine_C5H11NO2S + 3 L-Histidine_C6H9N3O2 → 772 ADP_C10H15N5O10P2 + Orthophosphate_H3PO4 + epo  (cytosol)

6. PGHS synthesis
   2416 ATP_C10H16N5O13P3 + 31 L-Alanine_C3H7NO2 + 36 L-Glutamate_C5H9NO4 + 26 L-Aspartate_C4H7NO4 + 27 L-Arginine_C6H14N4O2 + 29 L-Asparagine_C4H8N2O3 + 31 L-Glutamine_C5H10N2O3 + 40 L-Proline_C5H9NO2 + 34 L-Lysine_C6H14N2O2 + 37 Glycine_C2H5NO2 + 35 L-Valine_C5H11NO2 + 57 L-Leucine_C6H13NO2 + 34 L-Isoleucine_C6H13NO2 + 38 L-Phenylalanine_C9H11NO2 + 27 L-Tyrosine_C9H11NO3 + 35 L-Serine_C3H7NO3 + 6 L-Tryptophan_C11H12N2O2 + 34 L-Threonine_C4H9NO3 + 13 L-Cysteine_C3H7NO2S + 15 L-Methionine_C5H11NO2S + 19 L-Histidine_C6H9N3O2 → 2416 ADP_C10H15N5O10P2 + Orthophosphate_H3PO4 + PGHS  (cytosol)

Subsystem: Recombinant protein polymerization